# 2-Oxocarboxylic acid metabolism - Mesorhizobium sp. WSM1497
KEGG pathway mesw01210
Organism: Mesorhizobium sp. WSM1497 (Prokaryotes > Bacteria > Alphaproteobacteria > Mesorhizobium)
The steps and any description are KEGG's general ones. This genome's genes are matched to them by orthology.
Class: Pathway map

[Valine/isoleucine biosynthesis, pyruvate => valine / 2-oxobutanoate => isoleucine (module M00019, complete in this genome)]
(1) Pyruvate => (S)-2-Acetolactate. (S)-2-Acetolactate + CO2 <=> 2 Pyruvate (R00226, EC 2.2.1.6). Catalysed by acetolactate synthase I/II/III large subunit: A9K65_001575, A9K65_007745, A9K65_014155, A9K65_016880, A9K65_017390, A9K65_017550, A9K65_028725; acetolactate synthase I/III small subunit: A9K65_017555.
(2) (S)-2-Acetolactate <=> 3-Hydroxy-3-methyl-2-oxobutanoic acid (R05071, EC 1.1.1.86). Catalysed by ketol-acid reductoisomerase: A9K65_017640.
(3) 3-Hydroxy-3-methyl-2-oxobutanoic acid => (R)-2,3-Dihydroxy-3-methylbutanoate. (R)-2,3-Dihydroxy-3-methylbutanoate + NADP+ <=> 3-Hydroxy-3-methyl-2-oxobutanoic acid + NADPH + H+ (R04440, EC 1.1.1.86). Catalysed by ketol-acid reductoisomerase: A9K65_017640.
* Alternative to steps 2-3: (S)-2-Acetolactate => (R)-2,3-Dihydroxy-3-methylbutanoate. (R)-2,3-Dihydroxy-3-methylbutanoate + NADP+ <=> (S)-2-Acetolactate + NADPH + H+ (R04439, EC 1.1.1.86). Catalysed by ketol-acid reductoisomerase: A9K65_017640.
(4) (R)-2,3-Dihydroxy-3-methylbutanoate => 3-Methyl-2-oxobutanoic acid. (R)-2,3-Dihydroxy-3-methylbutanoate <=> 3-Methyl-2-oxobutanoic acid + H2O (R04441, EC 4.2.1.9). Catalysed by dihydroxy-acid dehydratase: A9K65_000790, A9K65_018775.
(5) 3-Methyl-2-oxobutanoic acid <=> L-Valine. L-Valine + 2-Oxoglutarate <=> 3-Methyl-2-oxobutanoic acid + L-Glutamate (R01214, EC 2.6.1.42). Catalysed by branched-chain amino acid aminotransferase: A9K65_011450, A9K65_027010.
(6) New starting compound: 2-Oxobutanoate => (S)-2-Aceto-2-hydroxybutanoate. Pyruvate + 2-Oxobutanoate <=> (S)-2-Aceto-2-hydroxybutanoate + CO2 (R08648, EC 2.2.1.6). Catalysed by acetolactate synthase I/II/III large subunit: A9K65_001575, A9K65_007745, A9K65_014155, A9K65_016880, A9K65_017390, A9K65_017550, A9K65_028725; acetolactate synthase I/III small subunit: A9K65_017555.
(7) (S)-2-Aceto-2-hydroxybutanoate <=> (R)-3-Hydroxy-3-methyl-2-oxopentanoate (R05069, EC 1.1.1.86). Catalysed by ketol-acid reductoisomerase: A9K65_017640.
(8) (R)-3-Hydroxy-3-methyl-2-oxopentanoate => (R)-2,3-Dihydroxy-3-methylpentanoate. (R)-2,3-Dihydroxy-3-methylpentanoate + NADP+ <=> (R)-3-Hydroxy-3-methyl-2-oxopentanoate + NADPH + H+ (R05068, EC 1.1.1.86). Catalysed by ketol-acid reductoisomerase: A9K65_017640.
(9) (R)-2,3-Dihydroxy-3-methylpentanoate => (S)-3-Methyl-2-oxopentanoic acid. (R)-2,3-Dihydroxy-3-methylpentanoate <=> (S)-3-Methyl-2-oxopentanoic acid + H2O (R05070, EC 4.2.1.9). Catalysed by dihydroxy-acid dehydratase: A9K65_000790, A9K65_018775.
(10) (S)-3-Methyl-2-oxopentanoic acid <=> L-Isoleucine. L-Isoleucine + 2-Oxoglutarate <=> (S)-3-Methyl-2-oxopentanoic acid + L-Glutamate (R02199, EC 2.6.1.42). Catalysed by branched-chain amino acid aminotransferase: A9K65_011450, A9K65_027010.

[Citrate cycle, first carbon oxidation, oxaloacetate => 2-oxoglutarate (module M00010, complete in this genome)]
(1) Oxaloacetate + Acetyl-CoA => Citrate. Citrate + CoA <=> Acetyl-CoA + H2O + Oxaloacetate (R00351, EC 2.3.3.1). Catalysed by citrate synthase: A9K65_006845, A9K65_006850, A9K65_022140.
(2) Citrate => Isocitrate. Citrate <=> cis-Aconitate + H2O (R01325, EC 4.2.1.3). Catalysed by aconitate hydratase: A9K65_005010. Then: Isocitrate <=> cis-Aconitate + H2O (R01900, EC 4.2.1.3). Catalysed by aconitate hydratase: A9K65_005010. Alternatively: Citrate <=> Isocitrate (R01324, EC 4.2.1.3). Catalysed by aconitate hydratase: A9K65_005010.
(3) Isocitrate => 2-Oxoglutarate. Isocitrate + NADP+ <=> Oxalosuccinate + NADPH + H+ (R01899, EC 1.1.1.42). Catalysed by isocitrate dehydrogenase: A9K65_024200. Then: Oxalosuccinate <=> 2-Oxoglutarate + CO2 (R00268, EC 1.1.1.42). Catalysed by isocitrate dehydrogenase: A9K65_024200. Alternatively: Isocitrate + NADP+ <=> 2-Oxoglutarate + CO2 + NADPH + H+ (R00267, EC 1.1.1.42). Catalysed by isocitrate dehydrogenase: A9K65_024200.

[Ornithine biosynthesis, glutamate => ornithine (module M00028, complete in this genome)]
(1) L-Glutamate => N-Acetyl-L-glutamate. Acetyl-CoA + L-Glutamate <=> CoA + N-Acetyl-L-glutamate (R00259, EC 2.3.1.1). Catalysed by glutamate N-acetyltransferase / amino-acid N-acetyltransferase: A9K65_008150; N-acetylglutamate synthase: A9K65_024470.
(2) N-Acetyl-L-glutamate => N-Acetyl-L-glutamate 5-phosphate. ATP + N-Acetyl-L-glutamate <=> ADP + N-Acetyl-L-glutamate 5-phosphate (R02649, EC 2.7.2.8). Catalysed by acetylglutamate kinase: A9K65_003120.
(3) N-Acetyl-L-glutamate 5-phosphate => N-Acetyl-L-glutamate 5-semialdehyde. N-Acetyl-L-glutamate 5-semialdehyde + Orthophosphate + NADP+ <=> N-Acetyl-L-glutamate 5-phosphate + NADPH + H+ (R03443, EC 1.2.1.38). Catalysed by N-acetyl-gamma-glutamyl-phosphate reductase: A9K65_024530.
(4) N-Acetyl-L-glutamate 5-semialdehyde => N-Acetylornithine. N-Acetylornithine + 2-Oxoglutarate <=> N-Acetyl-L-glutamate 5-semialdehyde + L-Glutamate (R02283, EC 2.6.1.11). Catalysed by acetylornithine/N-succinyldiaminopimelate aminotransferase: A9K65_032120.
(5) N-Acetylornithine => L-Ornithine. N-Acetylornithine + H2O <=> Acetate + L-Ornithine (R00669, EC 3.5.1.16). Catalysed by acetylornithine deacetylase: A9K65_014450, A9K65_020985, A9K65_028680. Alternatively: N-Acetylornithine + L-Glutamate <=> L-Ornithine + N-Acetyl-L-glutamate (R02282, EC 2.3.1.35). Catalysed by glutamate N-acetyltransferase / amino-acid N-acetyltransferase: A9K65_008150.

[Leucine biosynthesis, 2-oxoisovalerate => 2-oxoisocaproate (module M00432, complete in this genome)]
(1) 3-Methyl-2-oxobutanoic acid + Acetyl-CoA => alpha-Isopropylmalate. alpha-Isopropylmalate + CoA <=> Acetyl-CoA + 3-Methyl-2-oxobutanoic acid + H2O (R01213, EC 2.3.3.13). Catalysed by 2-isopropylmalate synthase: A9K65_010990, A9K65_026335.
(2) alpha-Isopropylmalate => (2R,3S)-3-Isopropylmalate. alpha-Isopropylmalate <=> 2-Isopropylmaleate + H2O (R03968, EC 4.2.1.33). Catalysed by 3-isopropylmalate/(R)-2-methylmalate dehydratase large subunit: A9K65_005225, A9K65_021690; 3-isopropylmalate/(R)-2-methylmalate dehydratase small subunit: A9K65_004800, A9K65_021685. Then: (2R,3S)-3-Isopropylmalate <=> 2-Isopropylmaleate + H2O (R04001, EC 4.2.1.33). Catalysed by 3-isopropylmalate/(R)-2-methylmalate dehydratase large subunit: A9K65_005225, A9K65_021690; 3-isopropylmalate/(R)-2-methylmalate dehydratase small subunit: A9K65_004800, A9K65_021685.
(3) (2R,3S)-3-Isopropylmalate => 4-Methyl-2-oxopentanoate. (2R,3S)-3-Isopropylmalate + NAD+ <=> (2S)-2-Isopropyl-3-oxosuccinate + NADH + H+ (R04426, EC 1.1.1.85). Catalysed by 3-isopropylmalate dehydrogenase: A9K65_004820, A9K65_021670, A9K65_029460. Then: 4-Methyl-2-oxopentanoate + CO2 <=> (2S)-2-Isopropyl-3-oxosuccinate (R01652). Non-enzymatic.

[Ectoine biosynthesis, aspartate => ectoine (module M00033, partly present)]
(1) L-Aspartate => 4-Phospho-L-aspartate. ATP + L-Aspartate <=> ADP + 4-Phospho-L-aspartate (R00480, EC 2.7.2.4). Catalysed by aspartate kinase: A9K65_008235.
(2) 4-Phospho-L-aspartate => L-Aspartate 4-semialdehyde. L-Aspartate 4-semialdehyde + Orthophosphate + NADP+ <=> 4-Phospho-L-aspartate + NADPH + H+ (R02291, EC 1.2.1.11). Catalysed by aspartate-semialdehyde dehydrogenase: A9K65_004840.
(3) L-Aspartate 4-semialdehyde => L-2,4-Diaminobutanoate. L-Glutamate + L-Aspartate 4-semialdehyde <=> 2-Oxoglutarate + L-2,4-Diaminobutanoate (R06977, EC 2.6.1.76). Catalysed by diaminobutyrate-2-oxoglutarate transaminase: A9K65_031305.
(4) L-2,4-Diaminobutanoate => N(gamma)-Acetyldiaminobutyrate. Reaction R06978. No gene is listed for this step.
(5) N(gamma)-Acetyldiaminobutyrate => Ectoine. Reaction R06979. No gene is listed for this step.

[Isoleucine biosynthesis, pyruvate => 2-oxobutanoate (module M00535, partly present)]
(1) Pyruvate => (R)-2-Methylmalate. Reaction R07399. No gene is listed for this step.
(2) (R)-2-Methylmalate => 2-Methylmaleate. (R)-2-Methylmalate <=> 2-Methylmaleate + H2O (R03896, EC 4.2.1.35). Catalysed by 3-isopropylmalate/(R)-2-methylmalate dehydratase large subunit: A9K65_005225, A9K65_021690; 3-isopropylmalate/(R)-2-methylmalate dehydratase small subunit: A9K65_004800, A9K65_021685.
(3) 2-Methylmaleate => D-erythro-3-Methylmalate. 2-Methylmaleate + H2O <=> D-erythro-3-Methylmalate (R03898, EC 4.2.1.35). Catalysed by 3-isopropylmalate/(R)-2-methylmalate dehydratase large subunit: A9K65_005225, A9K65_021690; 3-isopropylmalate/(R)-2-methylmalate dehydratase small subunit: A9K65_004800, A9K65_021685.
(4) D-erythro-3-Methylmalate => 2-Oxobutanoate. 2-Oxobutanoate + CO2 + NADH + H+ <=> D-erythro-3-Methylmalate + NAD+ (R00994, EC 1.1.1.85). Catalysed by 3-isopropylmalate dehydrogenase: A9K65_004820, A9K65_021670, A9K65_029460.

[Further reactions]
* Links 2-Oxoglutarate + L-Phenylalanine and L-Glutamate + Phenylpyruvate. L-Phenylalanine + 2-Oxoglutarate <=> Phenylpyruvate + L-Glutamate (R00694, EC 2.6.1.1). Catalysed by aspartate aminotransferase: A9K65_011800, A9K65_014140; aspartate aminotransferase: A9K65_019960.
* Links 2-Oxoglutarate + L-Tyrosine and L-Glutamate + 3-(4-Hydroxyphenyl)pyruvate. L-Tyrosine + 2-Oxoglutarate <=> 3-(4-Hydroxyphenyl)pyruvate + L-Glutamate (R00734, EC 2.6.1.1). Catalysed by aspartate aminotransferase: A9K65_011800, A9K65_014140; aspartate aminotransferase: A9K65_019960.
* 2-Oxoglutarate => Succinyl-CoA. 2-Oxoglutarate + CoA + NAD+ <=> Succinyl-CoA + CO2 + NADH + H+ (R08549, EC 1.2.1.105). Catalysed by 2-oxoglutarate dehydrogenase E1 component: A9K65_005120, A9K65_031185; dihydrolipoyl dehydrogenase: A9K65_004570, A9K65_005140, A9K65_019880; 2-oxoglutarate dehydrogenase E2 component (dihydrolipoamide succinyltransferase): A9K65_005125.
* 2-Oxoadipate => Glutaryl-CoA. 2-Oxoadipate + CoA + NAD+ <=> Glutaryl-CoA + CO2 + NADH + H+ (R01933, EC 1.2.1.-). Catalysed by dihydrolipoyl dehydrogenase: A9K65_004570, A9K65_005140, A9K65_019880; 2-oxoglutarate dehydrogenase E2 component (dihydrolipoamide succinyltransferase): A9K65_005125.
* 2-Oxoadipate <=> L-2-Aminoadipate. L-2-Aminoadipate + 2-Oxoglutarate <=> 2-Oxoadipate + L-Glutamate (R01939, EC 2.6.1.39). Catalysed by 2-aminoadipate transaminase: A9K65_031210.
* Pyruvate => Acetyl-CoA. Pyruvate + CoA + NAD+ <=> Acetyl-CoA + CO2 + NADH + H+ (R00209, EC 1.2.1.104). Catalysed by pyruvate dehydrogenase E1 component subunit alpha: A9K65_019860; pyruvate dehydrogenase E1 component subunit beta: A9K65_019865; dihydrolipoyl dehydrogenase: A9K65_004570, A9K65_005140, A9K65_019880; pyruvate dehydrogenase E2 component (dihydrolipoyllysine-residue acetyltransferase): A9K65_007515, A9K65_019870.
* 3-Methyl-2-oxobutanoic acid => 2-Methylpropanoyl-CoA. 3-Methyl-2-oxobutanoic acid + CoA + NAD+ <=> 2-Methylpropanoyl-CoA + CO2 + NADH + H+ (R01210, EC 1.2.1.25). Catalysed by 2-oxoisovalerate dehydrogenase E1 component subunit alpha: A9K65_004555; 2-oxoisovalerate dehydrogenase E1 component subunit beta: A9K65_004560; dihydrolipoyl dehydrogenase: A9K65_004570, A9K65_005140, A9K65_019880; 2-oxoisovalerate dehydrogenase E2 component (dihydrolipoyl transacylase): A9K65_004565; 2-oxoisovalerate dehydrogenase E1 component: A9K65_001285.
* 2-Oxobutanoate <=> (S)-2-Aminobutanoate. (S)-2-Aminobutanoate + 2-Oxoglutarate <=> 2-Oxobutanoate + L-Glutamate (R10991, EC 2.6.1.42). Catalysed by branched-chain amino acid aminotransferase: A9K65_011450, A9K65_027010.
* (S)-3-Methyl-2-oxopentanoic acid => (S)-2-Methylbutanoyl-CoA. (S)-3-Methyl-2-oxopentanoic acid + CoA + NAD+ <=> (S)-2-Methylbutanoyl-CoA + CO2 + NADH + H+ (R03171, EC 1.2.1.25). Catalysed by 2-oxoisovalerate dehydrogenase E1 component subunit alpha: A9K65_004555; 2-oxoisovalerate dehydrogenase E1 component subunit beta: A9K65_004560; dihydrolipoyl dehydrogenase: A9K65_004570, A9K65_005140, A9K65_019880; 2-oxoisovalerate dehydrogenase E2 component (dihydrolipoyl transacylase): A9K65_004565; 2-oxoisovalerate dehydrogenase E1 component: A9K65_001285.
* Oxaloacetate <=> L-Aspartate. L-Aspartate + 2-Oxoglutarate <=> Oxaloacetate + L-Glutamate (R00355, EC 2.6.1.1). Catalysed by aspartate aminotransferase: A9K65_011800, A9K65_014140; aspartate aminotransferase: A9K65_019960.
* alpha-Isopropylmalate => (2R,3S)-3-Isopropylmalate. (2R,3S)-3-Isopropylmalate <=> alpha-Isopropylmalate (R10170, EC 4.2.1.33). Catalysed by 3-isopropylmalate/(R)-2-methylmalate dehydratase large subunit: A9K65_005225, A9K65_021690; 3-isopropylmalate/(R)-2-methylmalate dehydratase small subunit: A9K65_004800, A9K65_021685.
* (2R,3S)-3-Isopropylmalate => 4-Methyl-2-oxopentanoate. (2R,3S)-3-Isopropylmalate + NAD+ <=> 4-Methyl-2-oxopentanoate + CO2 + NADH + H+ (R10052, EC 1.1.1.85). Catalysed by 3-isopropylmalate dehydrogenase: A9K65_004820, A9K65_021670, A9K65_029460.
* 4-Methyl-2-oxopentanoate <=> L-Leucine. L-Leucine + 2-Oxoglutarate <=> 4-Methyl-2-oxopentanoate + L-Glutamate (R01090, EC 2.6.1.42). Catalysed by branched-chain amino acid aminotransferase: A9K65_011450, A9K65_027010.
* 4-Methyl-2-oxopentanoate => 3-Methylbutanoyl-CoA. 4-Methyl-2-oxopentanoate + CoA + NAD+ <=> 3-Methylbutanoyl-CoA + CO2 + NADH + H+ (R01651, EC 1.2.1.25). Catalysed by 2-oxoisovalerate dehydrogenase E1 component subunit alpha: A9K65_004555; 2-oxoisovalerate dehydrogenase E1 component subunit beta: A9K65_004560; dihydrolipoyl dehydrogenase: A9K65_004570, A9K65_005140, A9K65_019880; 2-oxoisovalerate dehydrogenase E2 component (dihydrolipoyl transacylase): A9K65_004565; 2-oxoisovalerate dehydrogenase E1 component: A9K65_001285.
* L-Alanine <=> Pyruvate. L-Alanine + Glyoxylate <=> Pyruvate + Glycine (R00369, EC 2.6.1.44, 2.6.1.-). Catalysed by alanine-glyoxylate transaminase / serine-glyoxylate transaminase / serine-pyruvate transaminase: A9K65_010645; 2-aminoadipate transaminase: A9K65_031210.
* 2-(2'-Methylthio)ethylmalic acid <=> 3-(2'-Methylthio)ethylmalic acid (R08620, EC 4.2.1.170). Catalysed by 3-isopropylmalate/(R)-2-methylmalate dehydratase large subunit: A9K65_005225, A9K65_021690.
* Links 2-Oxo-5-methylthiopentanoic acid and Homomethionine. 2-Oxo-5-methylthiopentanoic acid + L-Amino acid <=> Homomethionine + 2-Oxo acid (R08622, EC 2.6.1.-). Catalysed by branched-chain amino acid aminotransferase: A9K65_011450, A9K65_027010.
* 2-(3'-Methylthio)propylmalic acid <=> 3-(3'-Methylthio)propylmalic acid (R08624, EC 4.2.1.170). Catalysed by 3-isopropylmalate/(R)-2-methylmalate dehydratase large subunit: A9K65_005225, A9K65_021690.
* Links 2-Oxo-6-methylthiohexanoic acid and Dihomomethionine. 2-Oxo-6-methylthiohexanoic acid + L-Amino acid <=> Dihomomethionine + 2-Oxo acid (R08626, EC 2.6.1.-). Catalysed by branched-chain amino acid aminotransferase: A9K65_011450, A9K65_027010.
* 2-(4'-Methylthio)butylmalic acid <=> 3-(4'-Methylthio)butylmalic acid (R08628, EC 4.2.1.170). Catalysed by 3-isopropylmalate/(R)-2-methylmalate dehydratase large subunit: A9K65_005225, A9K65_021690.
* 2-(5'-Methylthio)pentylmalic acid <=> 3-(5'-Methylthio)pentylmalic acid (R08634, EC 4.2.1.170). Catalysed by 3-isopropylmalate/(R)-2-methylmalate dehydratase large subunit: A9K65_005225, A9K65_021690.
* 2-(6'-Methylthio)hexylmalic acid <=> 3-(6'-Methylthio)hexylmalic acid (R08641, EC 4.2.1.170). Catalysed by 3-isopropylmalate/(R)-2-methylmalate dehydratase large subunit: A9K65_005225, A9K65_021690.
* 2-(7'-Methylthio)heptylmalic acid <=> 3-(7'-Methylthio)heptylmalic acid (R08645, EC 4.2.1.170). Catalysed by 3-isopropylmalate/(R)-2-methylmalate dehydratase large subunit: A9K65_005225, A9K65_021690.

[Modules complete in this genome]
* Valine/isoleucine biosynthesis, pyruvate => valine / 2-oxobutanoate => isoleucine (M00019)
* Ornithine biosynthesis, glutamate => ornithine (M00028)
* Citrate cycle, first carbon oxidation, oxaloacetate => 2-oxoglutarate (M00010)
* Citrate cycle, second carbon oxidation, 2-oxoglutarate => oxaloacetate (M00011)
* Leucine biosynthesis, 2-oxoisovalerate => 2-oxoisocaproate (M00432)
* Pyruvate oxidation, pyruvate => acetyl-CoA (M00307)
